Path2Models BMID000000140694: Ethylbenzene degradation
Organism: Gemmatimonas aurantiaca (strain T-27 / DSM 14586 / JCM 11422 / NBRC 100505)
2 reactions and 3 genes.
The model assigns no subsystems; reactions are grouped by the KEGG pathway of their KEGG reaction, so a group may be only a fragment of its pathway. Arrows are two-way because the pipeline did not curate directions.

reaction | equation | compartment | EC | gene rule | PMID
R05506 | CoA + 3-oxo-3-phenylpropionyl-CoA ⇌ acetyl-CoA(4-) + benzoyl-CoA | intracellular | 2.3.1.-, 2.3.1.16 | GAU_2756 or GAU_2857 | -
R05440 | H(+) + NADH(2-) + ethylbenzene + dioxygen ⇌ cis-1,2-dihydro-3-ethylcatechol + NAD(+) | intracellular | 1.14.12.- | GAU_3031 | -

Genes: GAU_2756, GAU_2857, GAU_3031